De Novo Triacylglycerol Biosynthesis TG(20:1(11Z)/18:3(6Z,9Z,12Z)/22:6(4Z,7Z,10Z,13Z,16Z,19Z)) (SMP0022834, PW023709)

Organism: Homo sapiens
Category: Metabolite Pathway / Metabolic

Summary
A triglyceride (TG, triacylglycerol, TAG, or triacylglyceride) is an ester derived from glycerol and three fatty acids. Triglycerides are the main constituents of body fat in humans and other animals, as well as vegetable fat. They are also present in the blood to enable the bidirectional transference of adipose fat and blood glucose from the liver, and are a major component of human skin oils. (Wikipedia) De novo biosynthesis of triglycerides is also known as the phosphatidic acid pathway, and it is mainly associated with the liver and adipose tissue. All membrane-localized enzymes are coloured dark green in the image. First, dihydroxyacetone phosphate (or glycerone phosphate) from glycolysis is used by the cytosolic enzyme glycerol-3-phosphate dehydrogenase [NAD(+)] to synthesize sn-glycerol 3-phosphate. Second, the mitochondrial outer membrane enzyme glycerol-3-phosphate acyltransferase esterifies an acyl-group to the sn-1 position of sn-glycerol 3-phosphate to form 1-acyl-sn-glycerol 3-phosphate (lysophosphatidic acid or LPA). The next three steps are localized to the endoplasmic reticulum membrane. The enzyme 1-acyl-sn-glycerol-3-phosphate acyltransferase converts LPA into phosphatidic acid (1,2-diacyl-sn-glycerol 3-phosphate) by esterifying an acyl-group to the sn-2 position of the glycerol backbone. Next, magnesium-dependent phosphatidate phosphatase catalyzes the conversion of phosphatidic acid into diacylglycerol. Last, the enzyme diacylglycerol O-acyltransferase synthesizes triacylglycerol from diacylglycerol and a fatty acyl-CoA.

Proteins
Glycerol-3-phosphate acyltransferase 1, mitochondrial (GPAM, Q9HCL2); Glycerol-3-phosphate dehydrogenase [NAD(+)], cytoplasmic (GPD1, P21695); 1-acyl-sn-glycerol-3-phosphate acyltransferase alpha (AGPAT1, Q99943); Diacylglycerol O-acyltransferase 1 (DGAT1, O75907); Phosphatidate phosphatase LPIN1 (LPIN1, Q14693)

Metabolites
Coenzyme A; DG(20:1(11Z)/18:3(6Z,9Z,12Z)/0:0); Dihydroxyacetone phosphate; Docosahexaenoyl-CoA; Glycerol 3-phosphate; Gondoyl-CoA; Hydrogen Ion; LPA(20:1(11Z)/0:0); NAD; NADH; PA(20:1(11Z)/18:3(6Z,9Z,12Z)); Phosphate; TG(20:1(11Z)/18:3(6Z,9Z,12Z)/22:6(4Z,7Z,10Z,13Z,16Z,19Z)); Water; gamma-Linolenoyl-CoA

Reactions and transport
1. NADH + Dihydroxyacetone phosphate + Hydrogen Ion => NAD + Glycerol 3-phosphate; catalysed by Glycerol-3-phosphate dehydrogenase [NAD(+)], cytoplasmic (GPD1)
2. Gondoyl-CoA + Glycerol 3-phosphate => Coenzyme A + LPA(20:1(11Z)/0:0); catalysed by Glycerol-3-phosphate acyltransferase 1, mitochondrial (GPAM)
3. LPA(20:1(11Z)/0:0) + gamma-Linolenoyl-CoA => Coenzyme A + PA(20:1(11Z)/18:3(6Z,9Z,12Z)); catalysed by 1-acyl-sn-glycerol-3-phosphate acyltransferase alpha (AGPAT1)
4. Water + PA(20:1(11Z)/18:3(6Z,9Z,12Z)) => DG(20:1(11Z)/18:3(6Z,9Z,12Z)/0:0) + Phosphate; catalysed by Phosphatidate phosphatase LPIN1 (LPIN1)
5. DG(20:1(11Z)/18:3(6Z,9Z,12Z)/0:0) + Docosahexaenoyl-CoA => Coenzyme A + TG(20:1(11Z)/18:3(6Z,9Z,12Z)/22:6(4Z,7Z,10Z,13Z,16Z,19Z)); catalysed by Diacylglycerol O-acyltransferase 1 (DGAT1)

Linked pathways
Glycolysis via Dihydroxyacetone phosphate

References
PMID 18238778, PMID 21873652, PMID 16214399, PMID 8944226, PMID 24549054, PMID 7772607, PMID 14702039, PMID 17974005